Flavonoid, isoflavonoid, and polyphenol metabolism in Staphylococcus epidermidis VCU109
Subsystem of AGORA2 Staphylococcus epidermidis VCU109, a genome-scale metabolic model of Staphylococcus epidermidis VCU109, version 2.01. It holds 17 reactions and 16 genes.

1. S-Adenosyl-L-methionine:zymosterol C-methyltransferase (AMZMT)
   S-Adenosyl-L-methionine + zymosterol <-> S-Adenosyl-L-homocysteine + Fecosterol + H+  (cytosol)
   Genes: EQW00_RS07065 or SEVCU107_RS05860

2. S-Adenosyl-L-methionine: Cycloartenol Methyltransferase (CARTNLMT)
   S-Adenosyl-L-methionine + Cycloartenol <-> 24-Methylenecycloartanol + S-Adenosyl-L-homocysteine + H+  (cytosol)
   Genes: SEVCU107_RS05860 or EQW00_RS07065

3. S-adenosyl-L-methionine:16-methoxy-2,3-dihydro-3-hydroxytabersonine N-methyltransferase (MDHHTMT)
   16-Methoxy-2,3-dihydro-3-hydroxytabersonine + S-Adenosyl-L-methionine <-> S-Adenosyl-L-homocysteine + Deacetoxyvindoline + H+  (cytosol)
   Genes: SEVCU107_RS01210 or panB

4. Deoxylimonate A-ring-lactonohydrolase (DOLH)
   Deoxylimonate + H2O <-> Deoxylimononic acid D-ring-lactone + H+  (cytosol)
   Genes: EQW00_RS05520 or WP_001832556.1 or SEVCU107_RS07435 or SEVCU107_RS02680

5. Gamma-Coniceine reductase (GCNCNR)
   gamma-Coniceine + NADPH <-> Coniine + NADP+  (cytosol)
   Genes: WP_002438089.1

6. hydroxycinnamoyl-CoA:anthocyanidin 3,5-diglucoside 5-O-glucoside-6-O-hydroxycinnamoyltransferase (HCCOAHCLT)
   Caffeoyl-CoA + Pelargonidin 3,5-di-beta-D-glucoside <-> CoA + H+ + Pelargonidin 3-glucoside 5-caffeoylglucoside  (cytosol)
   Genes: SEVCU107_RS10150

7. hydroxycinnamoyl-CoA:anthocyanidin 3,5-diglucoside 5-O-glucoside-6-O-hydroxycinnamoyltransferase (HCCOAHCMLT)
   Caffeoyl-CoA + Delphinidin 3,5-diglucoside <-> CoA + Delphinidin 3-glucoside 5-caffoyl-glucoside + H+  (cytosol)
   Genes: SEVCU107_RS10150

8. hydroxycinnamoyl-CoA:anthocyanidin 3,5-diglucoside 5-O-glucoside-6-O-hydroxycinnamoyltransferase (HCCOAHCT)
   4-coumaroyl-CoA(4-) + Pelargonidin 3,5-di-beta-D-glucoside <-> Pelargonidin 3-O-beta-D-glucoside 5-O-(6-coumaroyl-beta-D-glucoside) + CoA  (cytosol)
   Genes: SEVCU107_RS10150

9. hydroxycinnamoyl-CoA:anthocyanidin 3,5-diglucoside 5-O-glucoside-6-O-hydroxycinnamoyltransferase (HCLCOAHCT)
   4-coumaroyl-CoA(4-) + Delphinidin 3,5-diglucoside <-> Delphinidin 3-O-beta-D-glucoside 5-O-(6-coumaroyl-beta-D-glucoside) + CoA  (cytosol)
   Genes: SEVCU107_RS10150

10. hydroxycinnamoyl-CoA:anthocyanidin 3,5-diglucoside 5-O-glucoside-6-O-hydroxycinnamoyltransferase (HCMLCOAHCLT)
   Caffeoyl-CoA + Cyanin <-> Cyanidin 3-glucoside 5-caffeoylglucoside + CoA + H+  (cytosol)
   Genes: SEVCU107_RS10150

11. hydroxycinnamoyl-CoA:anthocyanidin 3,5-diglucoside 5-O-glucoside-6-O-hydroxycinnamoyltransferase (HCMLCOAHCT)
   4-coumaroyl-CoA(4-) + Cyanin <-> Cyanidin 3-O-beta-D-glucoside 5-O-(6-coumaroyl-beta-D-glucoside) + CoA  (cytosol)
   Genes: SEVCU107_RS10150

12. 4-Methylumbelliferyl-acetate acylhydrolase (MBFRLAAH)
   4-Methylumbelliferyl acetate + H2O <-> Acetate + H+ + Hymecromone  (cytosol)
   Genes: EQW00_RS09080

13. (R)-mandelate:NAD+ 2-oxidoreductase (MNDLTOR)
   NAD+ + (R)-Mandelate <-> Benzoylformate + H+ + NADH  (cytosol)
   Genes: WP_002439689.1 or SEVCU107_RS02490

14. (R)-(+)-Citronellal:NAD+ Oxidoreductase (RCTRNLOR)
   H2O + NAD+ + (R)-(+)-Citronellal <-> Citronellate + 2 H+ + NADH  (cytosol)
   Genes: WP_002439689.1 or SEVCU107_RS02490

15. (S)-(-)-Citronellal:NAD+ Oxidoreductase (SCTRNLOR)
   H2O + NAD+ + (S)-3,7-Dimethyloct-6-enal <-> Citronellate + 2 H+ + NADH  (cytosol)
   Genes: WP_002439689.1 or SEVCU107_RS02490

16. violaxanthin-neoxanthin isomerase (epoxide-opening) (VXNTHNNI)
   Violaxanthin <-> Neoxanthin  (cytosol)
   Genes: WP_002455906.1 or SEVCU107_RS01975 or EQW00_RS09690

17. violaxanthin-neoxanthin isomerase (epoxide-opening) (VXTHNNXI)
   9-cis-Neoxanthin <-> 9-cis-Violaxanthin  (cytosol)
   Genes: WP_002455906.1 or EQW00_RS09690 or SEVCU107_RS01975

Genes: EQW00_RS07065, SEVCU107_RS05860, EQW00_RS05520, WP_001832556.1, SEVCU107_RS07435, SEVCU107_RS02680, WP_002438089.1, SEVCU107_RS10150, EQW00_RS09080, SEVCU107_RS01210, panB, WP_002439689.1, SEVCU107_RS02490, WP_002455906.1, SEVCU107_RS01975, EQW00_RS09690